Folate Metabolism in an organism or community that the file does not name
Subsystem of iCTH665 (maranasgroup/iCTH669), a genome-scale metabolic model of an organism or community that the file does not name. It holds 8 reactions and 7 genes.
The model file names no subsystems; reactions are grouped by the subsystem or pathway that their identifiers have in BiGG, VMH, KEGG or MetaCyc, so a group may be only a fragment of its pathway.

1. Tetrahydrofolate:L-glutamate gamma-ligase (ADP-forming) (THFGLUS), EC 6.3.2.17
   ATP_c + L Glutamate c + Tetrahydrofolate_c => ADP_c + H plus c + Phosphate_c + THF L glutamate c  (cytosol)
   Genes: GenBank_FolC_bifunctional_protein_Clo1313_0864

2. Methenyltetrahydrofolate cyclohydrolase (MTHFC), EC 3.5.4.9
   H2O_c + 5 10 Methenyltetrahydrofolate c <=> 10 Formyltetrahydrofolate c + H plus c  (cytosol)
   Genes: GenBank_Methylenetetrahydrofolate_dehydrogenase_NADP+_Clo1313_1120

3. Formate-tetrahydrofolate ligase (FTHFLi), EC 6.3.4.3
   ATP_c + Formate_c + Tetrahydrofolate_c => 10 Formyltetrahydrofolate c + ADP_c + Phosphate_c  (cytosol)
   Genes: GenBank_Formate____tetrahydrofolate_ligase_Clo1313_0030

4. Dihydrofolate:NADP+ oxidoreductase One carbon pool by folate / Folate biosynthesis EC:1.5.1.3 (DHFOR2)
   Dihydrofolate_c + NADP_c => Folate_c + H plus c + NADPH_c  (cytosol)
   Genes: GenBank_dihydrofolate_reductase_region_Clo1313_1031

5. Methylenetetrahydrofolate dehydrogenase (NADP) (MTHFD), EC 1.5.1.5
   5 10 Methylenetetrahydrofolate c + NADP_c <=> 5 10 Methenyltetrahydrofolate c + NADPH_c  (cytosol)
   Genes: GenBank_Methylenetetrahydrofolate_dehydrogenase_NADP+_Clo1313_1120

6. Alkaline phosphatase Dihydroneopterin (AKP1), EC 3.1.3.1
   7 8 Dihydroneopterin 3 triphosphate c + 3 H2O_c => Dihydroneopterin_c + 3 H plus c + 3 Phosphate_c  (cytosol)

7. Glycolaldehyde dehydrogenase (GCALDD), EC 1.2.1.21
   Glycolaldehyde_c + H2O_c + NAD_c => Glycolate_c + 2 H plus c + NADH_c  (cytosol)

8. Glycine Cleavage System (GLYCL), EC 1.4.4.2, 1.8.1.4, 2.1.2.10
   NAD_c + Glycine_c + Tetrahydrofolate_c => NADH_c + CO2_c + NH3_c + 5 10 Methylenetetrahydrofolate c  (cytosol)
   Genes: cold_shock_DNA_binding_domain_protein_Clo1313_2545 or GenBank_tryptophan_synthase,_beta_subunit_Clo1313_0836 or GenBank_Glycine_hydroxymethyltransferase_Clo1313_1155